A KEGG organism pathway
Organism: Candidatus Pseudothioglobus singularis (Prokaryotes > Bacteria > other Gammaproteobacteria > Pseudothioglobus)
Projected from a reference pathway through KEGG orthologs, so not all of it need apply to this organism.

## Reaction sequence 1
(1) ADP => dADP. dADP + Thioredoxin disulfide + H2O <=> Thioredoxin + ADP (R02017, EC 1.17.4.1). Catalysed by ribonucleoside-diphosphate reductase alpha chain: W908_04310; ribonucleoside-diphosphate reductase beta chain: W908_04305.
(2) dADP <=> dATP. ATP + dADP <=> ADP + dATP (R01137, EC 2.7.4.6). Catalysed by nucleoside-diphosphate kinase: W908_02860.
(3) New starting compound: GDP => dGDP. dGDP + Thioredoxin disulfide + H2O <=> GDP + Thioredoxin (R02019, EC 1.17.4.1). Catalysed by ribonucleoside-diphosphate reductase alpha chain: W908_04310; ribonucleoside-diphosphate reductase beta chain: W908_04305.
(4) dGDP <=> dGTP. ATP + dGDP <=> ADP + dGTP (R01857, EC 2.7.4.6). Catalysed by nucleoside-diphosphate kinase: W908_02860.
(5) New starting compound: CDP => dCDP. dCDP + Thioredoxin disulfide + H2O <=> Thioredoxin + CDP (R02024, EC 1.17.4.1). Catalysed by ribonucleoside-diphosphate reductase alpha chain: W908_04310; ribonucleoside-diphosphate reductase beta chain: W908_04305.
(6) dCDP <=> dCTP. ATP + dCDP <=> ADP + dCTP (R02326, EC 2.7.4.6). Catalysed by nucleoside-diphosphate kinase: W908_02860.
(7) New starting compound: UDP <=> dUDP. dUDP + Thioredoxin disulfide + H2O <=> Thioredoxin + UDP (R02018, EC 1.17.4.1). Catalysed by ribonucleoside-diphosphate reductase alpha chain: W908_04310; ribonucleoside-diphosphate reductase beta chain: W908_04305.
(8) dUDP <=> dUTP. ATP + dUDP <=> ADP + dUTP (R02331, EC 2.7.4.6). Catalysed by nucleoside-diphosphate kinase: W908_02860.

## Reaction sequence 2
(1) UMP <=> UDP. ATP + UMP <=> ADP + UDP (R00158, EC 2.7.4.22). Catalysed by uridylate kinase: W908_02015.
(2) UDP <=> UTP. ATP + UDP <=> ADP + UTP (R00156, EC 2.7.4.6). Catalysed by nucleoside-diphosphate kinase: W908_02860.
(3) UTP => CTP. ATP + UTP + Ammonia <=> ADP + Orthophosphate + CTP (R00571, EC 6.3.4.2). Catalysed by CTP synthase: pyrG (W908_06020). Alternatively: ATP + UTP + L-Glutamine + H2O <=> ADP + Orthophosphate + CTP + L-Glutamate (R00573, EC 6.3.4.2). Catalysed by CTP synthase: pyrG.
(4) CTP <=> CDP. ATP + CDP <=> ADP + CTP (R00570, EC 2.7.4.6). Catalysed by nucleoside-diphosphate kinase: W908_02860.

## Reaction sequence 3
(1) IMP => N6-(1,2-Dicarboxyethyl)-AMP. GTP + IMP + L-Aspartate <=> GDP + Orthophosphate + N6-(1,2-Dicarboxyethyl)-AMP (R01135, EC 6.3.4.4). Catalysed by adenylosuccinate synthase: W908_03930.
(2) N6-(1,2-Dicarboxyethyl)-AMP => AMP. N6-(1,2-Dicarboxyethyl)-AMP <=> Fumarate + AMP (R01083, EC 4.3.2.2). Catalysed by adenylosuccinate lyase: W908_07640.
(3) AMP <=> ADP. ATP + AMP <=> 2 ADP (R00127, EC 2.7.4.3). Catalysed by adenylate kinase: W908_00665.
(4) ADP <=> ATP. ATP + NDP <=> ADP + Nucleoside triphosphate (R00331, EC 2.7.4.6). Catalysed by nucleoside-diphosphate kinase: W908_02860.

## Reaction sequence 4 (genes listed for only part of it)
(1) UDP <=> dUDP. Reaction R02018 (W908_04310, W908_04305), as in step 7 of reaction sequence 1.
(2) dUDP <=> dUTP. Reaction R02331 (W908_02860), as in step 8 of reaction sequence 1.
(3) dUTP => dUMP. Reaction R02100. No gene is listed for this step.
(4) dUMP => dTMP. dUMP + 5,10-Methylenetetrahydrofolate <=> Dihydrofolate + dTMP (R02101, EC 2.1.1.45). Catalysed by thymidylate synthase: W908_04425.
(5) dTMP => dTDP. ATP + dTMP <=> ADP + dTDP (R02094, EC 2.7.4.9). Catalysed by dTMP kinase: tmk (W908_01710).
(6) dTDP <=> dTTP. ATP + dTDP <=> ADP + dTTP (R02093, EC 2.7.4.6). Catalysed by nucleoside-diphosphate kinase: W908_02860.

## Reaction sequence 5 (genes listed for only part of it)
(1) AMP => IMP. Reaction R00181. No gene is listed for this step.
(2) IMP => Inosine. IMP + H2O <=> Inosine + Orthophosphate (R01126, EC 3.1.3.5, 3.1.3.-). Catalysed by 5'-nucleotidase: W908_05995; 5'/3'-nucleotidase: surE (W908_07180); 5'-nucleotidase / UDP-sugar diphosphatase: W908_04835; GMP/IMP 5'-nucleotidase: W908_00680.
(3) From the substrate of step 1: AMP => Adenosine. AMP + H2O <=> Adenosine + Orthophosphate (R00183, EC 3.1.3.5). Catalysed by 5'-nucleotidase: W908_05995; 5'/3'-nucleotidase: surE; 5'-nucleotidase / UDP-sugar diphosphatase: W908_04835.
(4) Adenosine => Inosine. Adenosine + H2O <=> Inosine + Ammonia (R01560, EC 3.5.4.4). Catalysed by adenosine deaminase: W908_05395; purine-nucleoside/S-methyl-5'-thioadenosine phosphorylase / adenosine deaminase: W908_06360.
(5) Inosine <=> Hypoxanthine. Inosine + Orthophosphate <=> Hypoxanthine + alpha-D-Ribose 1-phosphate (R01863, EC 2.4.2.1). Catalysed by purine-nucleoside phosphorylase: W908_05370; purine-nucleoside/S-methyl-5'-thioadenosine phosphorylase / adenosine deaminase: W908_06360; purine/pyrimidine-nucleoside phosphorylase: W908_01695.
(6) Hypoxanthine => Xanthine. Hypoxanthine + NAD+ + H2O <=> Xanthine + NADH + H+ (R01768, EC 1.17.1.4). Catalysed by xanthine dehydrogenase small subunit: W908_05305.
(7) Xanthine => Urate. Xanthine + NAD+ + H2O <=> Urate + NADH + H+ (R02103, EC 1.17.1.4). Catalysed by xanthine dehydrogenase small subunit: W908_05305.

## Reaction sequence 6 (genes listed for only part of it)
(1) IMP => Xanthosine 5'-phosphate. Reaction R01130. No gene is listed for this step.
(2) Xanthosine 5'-phosphate => GMP. ATP + Xanthosine 5'-phosphate + Ammonia <=> AMP + Diphosphate + GMP (R01230, EC 6.3.5.2). Catalysed by GMP synthase (glutamine-hydrolysing): guaA (W908_07205). Alternatively: ATP + Xanthosine 5'-phosphate + L-Glutamine + H2O <=> AMP + Diphosphate + GMP + L-Glutamate (R01231, EC 6.3.5.2). Catalysed by GMP synthase (glutamine-hydrolysing): guaA.
(3) GMP <=> GDP. ATP + GMP <=> ADP + GDP (R00332, EC 2.7.4.8). Catalysed by guanylate kinase: W908_04190.
(4) GDP <=> GTP. ATP + GDP <=> ADP + GTP (R00330, EC 2.7.4.6). Catalysed by nucleoside-diphosphate kinase: W908_02860.

## Reaction sequence 7
(1) GMP => Guanosine. GMP + H2O <=> Guanosine + Orthophosphate (R01227, EC 3.1.3.5, 3.1.3.-). Catalysed by 5'-nucleotidase: W908_05995; 5'/3'-nucleotidase: surE; 5'-nucleotidase / UDP-sugar diphosphatase: W908_04835; GMP/IMP 5'-nucleotidase: W908_00680.
(2) Guanosine <=> Guanine. Guanosine + Orthophosphate <=> Guanine + alpha-D-Ribose 1-phosphate (R02147, EC 2.4.2.1). Catalysed by purine-nucleoside phosphorylase: W908_05370; purine-nucleoside/S-methyl-5'-thioadenosine phosphorylase / adenosine deaminase: W908_06360; purine/pyrimidine-nucleoside phosphorylase: W908_01695.
(3) Guanine => Xanthine. Guanine + H2O <=> Xanthine + Ammonia (R01676, EC 3.5.4.3). Catalysed by guanine deaminase: W908_05315.
(4) Xanthine => Urate. Reaction R02103 (W908_05305), as in step 7 of reaction sequence 5.

## Further reactions
  Adenine <=> AMP. AMP + Diphosphate <=> Adenine + 5-Phospho-alpha-D-ribose 1-diphosphate (R00190, EC 2.4.2.7). Catalysed by adenine phosphoribosyltransferase: W908_07080.
  Adenine => Hypoxanthine. Adenine + H2O <=> Hypoxanthine + Ammonia (R01244, EC 3.5.4.2). Catalysed by adenine deaminase: W908_05265.
  dGMP => Deoxyguanosine. dGMP + H2O <=> Deoxyguanosine + Orthophosphate (R01968, EC 3.1.3.5). Catalysed by 5'-nucleotidase: W908_05995; 5'/3'-nucleotidase: surE; 5'-nucleotidase / UDP-sugar diphosphatase: W908_04835.
  Deoxyguanosine <=> Guanine. Deoxyguanosine + Orthophosphate <=> Guanine + 2-Deoxy-D-ribose 1-phosphate (R01969, EC 2.4.2.1). Catalysed by purine-nucleoside phosphorylase: W908_05370.
  dGMP <=> dGDP. ATP + dGMP <=> ADP + dGDP (R02090, EC 2.7.4.8). Catalysed by guanylate kinase: W908_04190.
  Uracil => UMP. UMP + Diphosphate <=> Uracil + 5-Phospho-alpha-D-ribose 1-diphosphate (R00966, EC 2.4.2.9). Catalysed by uracil phosphoribosyltransferase: upp (W908_06685).
  UMP => Uridine. UMP + H2O <=> Uridine + Orthophosphate (R00963, EC 3.1.3.5). Catalysed by 5'-nucleotidase: W908_05995; 5'/3'-nucleotidase: surE; 5'-nucleotidase / UDP-sugar diphosphatase: W908_04835.
  Uridine <=> Uracil. Uridine + Orthophosphate <=> Uracil + alpha-D-Ribose 1-phosphate (R01876, EC 2.4.2.2, 2.4.2.3). Catalysed by uridine phosphorylase: W908_04850; purine/pyrimidine-nucleoside phosphorylase: W908_01695.
  CMP => Cytidine. CMP + H2O <=> Cytidine + Orthophosphate (R00511, EC 3.1.3.5). Catalysed by 5'-nucleotidase: W908_05995; 5'/3'-nucleotidase: surE; 5'-nucleotidase / UDP-sugar diphosphatase: W908_04835.
  CMP <=> CDP. ATP + CMP <=> ADP + CDP (R00512, EC 2.7.4.25). Catalysed by CMP/dCMP kinase: W908_05445.
  Cytidine => Uridine. Cytidine + H2O <=> Uridine + Ammonia (R01878, EC 3.5.4.5). Catalysed by cytidine deaminase: W908_05365.
  Cytidine <=> Cytosine. Cytidine + Orthophosphate <=> Cytosine + alpha-D-Ribose 1-phosphate (R02296, EC 2.4.2.2). Catalysed by purine/pyrimidine-nucleoside phosphorylase: W908_01695.
  dUMP => dUDP. ATP + dUMP <=> ADP + dUDP (R02098, EC 2.7.4.9). Catalysed by dTMP kinase: tmk.
  dUMP => Deoxyuridine. dUMP + H2O <=> Deoxyuridine + Orthophosphate (R02102, EC 3.1.3.5). Catalysed by 5'-nucleotidase: W908_05995; 5'/3'-nucleotidase: surE; 5'-nucleotidase / UDP-sugar diphosphatase: W908_04835.
  Deoxyuridine => dUMP. ATP + Deoxyuridine <=> ADP + dUMP (R02099, EC 2.7.1.21). Catalysed by thymidine kinase: W908_01560.
  dCMP => Deoxycytidine. dCMP + H2O <=> Deoxycytidine + Orthophosphate (R01664, EC 3.1.3.5). Catalysed by 5'-nucleotidase: W908_05995; 5'/3'-nucleotidase: surE; 5'-nucleotidase / UDP-sugar diphosphatase: W908_04835.
  dCMP <=> dCDP. ATP + dCMP <=> ADP + dCDP (R01665, EC 2.7.4.25). Catalysed by CMP/dCMP kinase: W908_05445.
  Deoxycytidine => Deoxyuridine. Deoxycytidine + H2O <=> Deoxyuridine + Ammonia (R02485, EC 3.5.4.5). Catalysed by cytidine deaminase: W908_05365.
  dCTP => dUTP. dCTP + H2O <=> dUTP + Ammonia (R02325, EC 3.5.4.13). Catalysed by dCTP deaminase: W908_06535.
  dTMP => Thymidine. dTMP + H2O <=> Thymidine + Orthophosphate (R01569, EC 3.1.3.5). Catalysed by 5'-nucleotidase: W908_05995; 5'/3'-nucleotidase: surE; 5'-nucleotidase / UDP-sugar diphosphatase: W908_04835.
  Thymidine => dTMP. ATP + Thymidine <=> ADP + dTMP (R01567, EC 2.7.1.21). Catalysed by thymidine kinase: W908_01560.
  Thymidine <=> Thymine. Thymidine + Orthophosphate <=> Thymine + 2-Deoxy-D-ribose 1-phosphate (R01570, EC 2.4.2.2, 2.4.2.4). Catalysed by thymidine phosphorylase: W908_05385; purine/pyrimidine-nucleoside phosphorylase: W908_01695.
  Adenosine <=> Adenine. Adenosine + Orthophosphate <=> Adenine + alpha-D-Ribose 1-phosphate (R01561, EC 2.4.2.1). Catalysed by purine-nucleoside phosphorylase: W908_05370; purine-nucleoside/S-methyl-5'-thioadenosine phosphorylase / adenosine deaminase: W908_06360; purine/pyrimidine-nucleoside phosphorylase: W908_01695.
  Xanthosine 5'-phosphate => Xanthosine. Xanthosine 5'-phosphate + H2O <=> Xanthosine + Orthophosphate (R02719, EC 3.1.3.5). Catalysed by 5'-nucleotidase: W908_05995; 5'/3'-nucleotidase: surE; 5'-nucleotidase / UDP-sugar diphosphatase: W908_04835.
  Xanthosine <=> Xanthine. Xanthosine + Orthophosphate <=> Xanthine + alpha-D-Ribose 1-phosphate (R02297, EC 2.4.2.1). Catalysed by purine-nucleoside phosphorylase: W908_05370; purine/pyrimidine-nucleoside phosphorylase: W908_01695.
  XTP => Xanthosine 5'-phosphate. XTP + H2O <=> Xanthosine 5'-phosphate + Diphosphate (R02720, EC 3.6.1.66). Catalysed by XTP/dITP diphosphohydrolase: W908_01765.
  dIDP <=> dITP. ATP + dIDP <=> ADP + dITP (R03530, EC 2.7.4.6). Catalysed by nucleoside-diphosphate kinase: W908_02860.
  dITP => 2'-Deoxyinosine 5'-phosphate. dITP + H2O <=> 2'-Deoxyinosine 5'-phosphate + Diphosphate (R03531, EC 3.6.1.66). Catalysed by XTP/dITP diphosphohydrolase: W908_01765.
  2'-Deoxyinosine 5'-phosphate => Deoxyinosine. 2'-Deoxyinosine 5'-phosphate + H2O <=> Deoxyinosine + Orthophosphate (R12958, EC 3.1.3.5). Catalysed by 5'-nucleotidase: W908_05995; 5'/3'-nucleotidase: surE; 5'-nucleotidase / UDP-sugar diphosphatase: W908_04835.
  Deoxyinosine <=> Hypoxanthine. Deoxyinosine + Orthophosphate <=> Hypoxanthine + 2-Deoxy-D-ribose 1-phosphate (R02748, EC 2.4.2.1). Catalysed by purine-nucleoside phosphorylase: W908_05370.
  IDP <=> ITP. ATP + IDP <=> ADP + ITP (R00722, EC 2.7.4.6). Catalysed by nucleoside-diphosphate kinase: W908_02860.
  dAMP <=> dADP. ATP + dAMP <=> ADP + dADP (R01547, EC 2.7.4.3). Catalysed by adenylate kinase: W908_00665.
  dAMP => Deoxyadenosine. dAMP + H2O <=> Deoxyadenosine + Orthophosphate (R02088, EC 3.1.3.5). Catalysed by 5'-nucleotidase: W908_05995; 5'/3'-nucleotidase: surE; 5'-nucleotidase / UDP-sugar diphosphatase: W908_04835.
  Deoxyadenosine => Deoxyinosine. Deoxyadenosine + H2O <=> Deoxyinosine + Ammonia (R02556, EC 3.5.4.4). Catalysed by adenosine deaminase: W908_05395.
  Deoxyadenosine <=> Adenine. Deoxyadenosine + Orthophosphate <=> Adenine + 2-Deoxy-D-ribose 1-phosphate (R02557, EC 2.4.2.1). Catalysed by purine-nucleoside phosphorylase: W908_05370.

Name of this pathway: Nucleotide metabolism - Candidatus Pseudothioglobus singularis
KEGG pathway tsn01232
Class: Pathway map

## Modules complete in this genome
  Adenine ribonucleotide biosynthesis, IMP => ADP,ATP (M00049)
  Pyrimidine ribonucleotide biosynthesis, UMP => UDP/UTP,CDP/CTP (M00052)
  Deoxyribonucleotide biosynthesis, ADP/GDP/CDP/UDP => dATP/dGTP/dCTP/dUTP (M00053)
